Metabolic pathways - Nocardioides anomalus (part 1 of 8)
KEGG pathway nano01100
Organism: Nocardioides anomalus (Prokaryotes > Bacteria > Actinomycetota > Nocardioides)
Derived from the reference map by orthology, which does not show that the pathway is active here.
Only part of this genome's gene assignments is listed here.
Class: Pathway map

## Citrate cycle (TCA cycle, Krebs cycle) (module M00009, complete in this genome)
1) Acetyl-CoA + Oxaloacetate <=> Citrate. Citrate + CoA <=> Acetyl-CoA + H2O + Oxaloacetate (R00351, EC 2.3.3.1). Catalysed by citrate synthase: G5V58_00400, G5V58_02475, G5V58_21960.
2) Citrate <=> Isocitrate. Citrate <=> cis-Aconitate + H2O (R01325, EC 4.2.1.3). Catalysed by aconitate hydratase: G5V58_08960. Then: Isocitrate <=> cis-Aconitate + H2O (R01900, EC 4.2.1.3). Catalysed by aconitate hydratase: G5V58_08960. Alternatively: Citrate <=> Isocitrate (R01324, EC 4.2.1.3). Catalysed by aconitate hydratase: G5V58_08960.
3) Isocitrate <=> 2-Oxoglutarate. Isocitrate + NADP+ <=> Oxalosuccinate + NADPH + H+ (R01899, EC 1.1.1.42). Catalysed by isocitrate dehydrogenase: G5V58_16425. Then: Oxalosuccinate <=> 2-Oxoglutarate + CO2 (R00268, EC 1.1.1.42). Catalysed by isocitrate dehydrogenase: G5V58_16425. Alternatively: Isocitrate + NADP+ <=> 2-Oxoglutarate + CO2 + NADPH + H+ (R00267, EC 1.1.1.42). Catalysed by isocitrate dehydrogenase: G5V58_16425.
4) 2-Oxoglutarate + Enzyme N6-(lipoyl)lysine => [Dihydrolipoyllysine-residue succinyltransferase] S-succinyldihydrolipoyllysine. 2-Oxoglutarate + Thiamin diphosphate <=> 3-Carboxy-1-hydroxypropyl-ThPP + CO2 (R00621, EC 1.2.4.2). Catalysed by multifunctional 2-oxoglutarate metabolism enzyme: G5V58_14730. Then: 3-Carboxy-1-hydroxypropyl-ThPP + Enzyme N6-(lipoyl)lysine <=> [Dihydrolipoyllysine-residue succinyltransferase] S-succinyldihydrolipoyllysine + Thiamin diphosphate (R03316, EC 1.2.4.2). Catalysed by multifunctional 2-oxoglutarate metabolism enzyme: G5V58_14730. Alternatively: 2-Oxoglutarate + Enzyme N6-(lipoyl)lysine <=> [Dihydrolipoyllysine-residue succinyltransferase] S-succinyldihydrolipoyllysine + CO2 (R01700, EC 1.2.4.2). Catalysed by multifunctional 2-oxoglutarate metabolism enzyme: G5V58_14730.
5) [Dihydrolipoyllysine-residue succinyltransferase] S-succinyldihydrolipoyllysine => Succinyl-CoA + Enzyme N6-(dihydrolipoyl)lysine. Succinyl-CoA + Enzyme N6-(dihydrolipoyl)lysine <=> CoA + [Dihydrolipoyllysine-residue succinyltransferase] S-succinyldihydrolipoyllysine (R02570, EC 2.3.1.61). Catalysed by multifunctional 2-oxoglutarate metabolism enzyme: G5V58_14730.
6) Enzyme N6-(dihydrolipoyl)lysine <=> Enzyme N6-(lipoyl)lysine. Enzyme N6-(dihydrolipoyl)lysine + NAD+ <=> Enzyme N6-(lipoyl)lysine + NADH + H+ (R07618, EC 1.8.1.4). Catalysed by dihydrolipoyl dehydrogenase: lpdA (G5V58_13290), lpdA (G5V58_16115).
Alternative to steps 4-5: 2-Oxoglutarate <=> Succinyl-CoA. 2 Reduced ferredoxin + Succinyl-CoA + CO2 + 2 H+ <=> 2 Oxidized ferredoxin + 2-Oxoglutarate + CoA (R01197, EC 1.2.7.11, 1.2.7.3). Catalysed by 2-oxoglutarate/2-oxoacid ferredoxin oxidoreductase subunit alpha: G5V58_19315, G5V58_22015, G5V58_25405; 2-oxoglutarate/2-oxoacid ferredoxin oxidoreductase subunit beta: G5V58_19320, G5V58_22010, G5V58_25400; 2-oxoglutarate ferredoxin oxidoreductase subunit delta: G5V58_22000; 2-oxoglutarate ferredoxin oxidoreductase subunit gamma: G5V58_22020.
7) Succinyl-CoA <=> Succinate. ATP + Succinate + CoA <=> ADP + Orthophosphate + Succinyl-CoA (R00405, EC 6.2.1.5). Catalysed by succinyl-CoA synthetase alpha subunit: sucD (G5V58_16490); succinyl-CoA synthetase beta subunit: sucC (G5V58_16495).
8) Succinate <=> Fumarate. Quinone + Succinate <=> Hydroquinone + Fumarate (R02164, EC 1.3.5.1). Catalysed by succinate dehydrogenase flavoprotein subunit: G5V58_04005, G5V58_16330, G5V58_16345; succinate dehydrogenase iron-sulfur subunit: G5V58_16325, G5V58_16350; succinate dehydrogenase cytochrome b subunit: G5V58_16340.
9) Fumarate <=> (S)-Malate. (S)-Malate <=> Fumarate + H2O (R01082, EC 4.2.1.2). Catalysed by fumarate hydratase, class II: G5V58_17380.
10) (S)-Malate <=> Oxaloacetate. (S)-Malate + NAD+ <=> Oxaloacetate + NADH + H+ (R00342, EC 1.1.1.37). Catalysed by malate dehydrogenase: G5V58_16440.

## Tetrahydrofolate biosynthesis, GTP => THF (module M00126, complete in this genome)
1) GTP <=> Formamidopyrimidine nucleoside triphosphate. GTP + H2O <=> Formamidopyrimidine nucleoside triphosphate (R00428, EC 3.5.4.16). Catalysed by GTP cyclohydrolase IA: folE (G5V58_20375).
2) Formamidopyrimidine nucleoside triphosphate <=> 2,5-Diaminopyrimidine nucleoside triphosphate. Formamidopyrimidine nucleoside triphosphate + H2O <=> 2,5-Diaminopyrimidine nucleoside triphosphate + Formate (R05046, EC 3.5.4.16). Catalysed by GTP cyclohydrolase IA: folE.
3) 2,5-Diaminopyrimidine nucleoside triphosphate <=> 2,5-Diamino-6-(5'-triphosphoryl-3',4'-trihydroxy-2'-oxopentyl)-amino-4-oxopyrimidine (R05048, EC 3.5.4.16). Catalysed by GTP cyclohydrolase IA: folE.
4) 2,5-Diamino-6-(5'-triphosphoryl-3',4'-trihydroxy-2'-oxopentyl)-amino-4-oxopyrimidine <=> 7,8-Dihydroneopterin 3'-triphosphate. 7,8-Dihydroneopterin 3'-triphosphate + H2O <=> 2,5-Diamino-6-(5'-triphosphoryl-3',4'-trihydroxy-2'-oxopentyl)-amino-4-oxopyrimidine (R04639, EC 3.5.4.16). Catalysed by GTP cyclohydrolase IA: folE.
5) 7,8-Dihydroneopterin 3'-triphosphate <=> Dihydroneopterin phosphate. Reaction R04638.
6) Dihydroneopterin phosphate <=> 7,8-Dihydroneopterin. Reaction R04621.
Alternative to steps 5-6: 7,8-Dihydroneopterin 3'-triphosphate <=> 7,8-Dihydroneopterin. 7,8-Dihydroneopterin 3'-triphosphate + 3 H2O <=> 7,8-Dihydroneopterin + 3 Orthophosphate (R04620, EC 3.1.3.1). Catalysed by alkaline phosphatase: phoA (G5V58_21470); alkaline phosphatase D: G5V58_17265.
7) 7,8-Dihydroneopterin <=> 6-(Hydroxymethyl)-7,8-dihydropterin. 7,8-Dihydroneopterin <=> Glycolaldehyde + 6-(Hydroxymethyl)-7,8-dihydropterin (R03504, EC 4.1.2.25). Catalysed by 7,8-dihydroneopterin aldolase/epimerase/oxygenase: folB (G5V58_20340).
8) 6-(Hydroxymethyl)-7,8-dihydropterin <=> 6-Hydroxymethyl-7,8-dihydropterin diphosphate. ATP + 6-(Hydroxymethyl)-7,8-dihydropterin <=> AMP + 6-Hydroxymethyl-7,8-dihydropterin diphosphate (R03503, EC 2.7.6.3). Catalysed by 2-amino-4-hydroxy-6-hydroxymethyldihydropteridine diphosphokinase: folK (G5V58_20335).
9) From the product of step 7: 6-(Hydroxymethyl)-7,8-dihydropterin <=> Dihydropteroate. 6-(Hydroxymethyl)-7,8-dihydropterin + 4-Aminobenzoate <=> Dihydropteroate + H2O (R03066, EC 2.5.1.15). Catalysed by dihydropteroate synthase: folP (G5V58_19420), folP (G5V58_20345).
10) From the product of step 8: 6-Hydroxymethyl-7,8-dihydropterin diphosphate <=> Dihydropteroate. 6-Hydroxymethyl-7,8-dihydropterin diphosphate + 4-Aminobenzoate <=> Diphosphate + Dihydropteroate (R03067, EC 2.5.1.15). Catalysed by dihydropteroate synthase: folP.
11) Dihydropteroate <=> Dihydrofolate. ATP + Dihydropteroate + L-Glutamate <=> ADP + Orthophosphate + Dihydrofolate (R02237, EC 6.3.2.12, 6.3.2.17). Catalysed by dihydrofolate synthase / folylpolyglutamate synthase: G5V58_04915.
12) Dihydrofolate <=> Tetrahydrofolate. Tetrahydrofolate + NAD+ <=> Dihydrofolate + NADH + H+ (R00936, EC 1.5.1.3). Catalysed by dihydrofolate reductase: G5V58_13245. Alternatively: Tetrahydrofolate + NADP+ <=> Dihydrofolate + NADPH + H+ (R00939, EC 1.5.1.3). Catalysed by dihydrofolate reductase: G5V58_13245.

## Pentose phosphate pathway (Pentose phosphate cycle) (module M00004, complete in this genome)
1) beta-D-Glucose 6-phosphate <=> D-Glucono-1,5-lactone 6-phosphate. beta-D-Glucose 6-phosphate + NADP+ <=> D-Glucono-1,5-lactone 6-phosphate + NADPH + H+ (R02736, EC 1.1.1.363, 1.1.1.49). Catalysed by glucose-6-phosphate 1-dehydrogenase: zwf (G5V58_04315), G5V58_08850, G5V58_10265, zwf (G5V58_23635). Alternatively: beta-D-Glucose 6-phosphate + NAD+ <=> D-Glucono-1,5-lactone 6-phosphate + NADH + H+ (R10907, EC 1.1.1.363). Catalysed by glucose-6-phosphate 1-dehydrogenase: zwf, G5V58_08850, G5V58_10265.
2) D-Glucono-1,5-lactone 6-phosphate <=> 6-Phospho-D-gluconate. D-Glucono-1,5-lactone 6-phosphate + H2O <=> 6-Phospho-D-gluconate (R02035, EC 3.1.1.31). Catalysed by 6-phosphogluconolactonase: pgl (G5V58_10255).
3) 6-Phospho-D-gluconate <=> D-Ribulose 5-phosphate. 6-Phospho-D-gluconate + NADP+ <=> D-Ribulose 5-phosphate + CO2 + NADPH + H+ (R01528, EC 1.1.1.44). Catalysed by 6-phosphogluconate dehydrogenase: gndA (G5V58_18250), gnd (G5V58_22900). Alternatively: 6-Phospho-D-gluconate + NAD+ <=> D-Ribulose 5-phosphate + CO2 + NADH + H+ (R10221, EC 1.1.1.343). Catalysed by 6-phosphogluconate dehydrogenase: gndA, gnd.
4) D-Ribulose 5-phosphate <=> D-Xylulose 5-phosphate (R01529, EC 5.1.3.1). Catalysed by ribulose-phosphate 3-epimerase: rpe (G5V58_12415).
5) From the product of step 3: D-Ribulose 5-phosphate <=> D-Ribose 5-phosphate. D-Ribose 5-phosphate <=> D-Ribulose 5-phosphate (R01056, EC 5.3.1.6). Catalysed by ribose 5-phosphate isomerase B: G5V58_04735.
6) D-Ribose 5-phosphate + D-Xylulose 5-phosphate <=> Sedoheptulose 7-phosphate + D-Glyceraldehyde 3-phosphate. Sedoheptulose 7-phosphate + D-Glyceraldehyde 3-phosphate <=> D-Ribose 5-phosphate + D-Xylulose 5-phosphate (R01641, EC 2.2.1.1). Catalysed by transketolase: G5V58_10280.
7) Sedoheptulose 7-phosphate + D-Glyceraldehyde 3-phosphate <=> D-Erythrose 4-phosphate + D-Fructose 6-phosphate (R08575, EC 2.2.1.2). Catalysed by transaldolase: tal (G5V58_10275), G5V58_20160.
8) D-Erythrose 4-phosphate + D-Xylulose 5-phosphate <=> D-Fructose 6-phosphate + D-Glyceraldehyde 3-phosphate. D-Fructose 6-phosphate + D-Glyceraldehyde 3-phosphate <=> D-Erythrose 4-phosphate + D-Xylulose 5-phosphate (R01067, EC 2.2.1.1). Catalysed by transketolase: G5V58_10280.
9) D-Fructose 6-phosphate <=> alpha-D-Glucose 6-phosphate. alpha-D-Glucose 6-phosphate <=> D-Fructose 6-phosphate (R13199, EC 5.3.1.9). Catalysed by glucose-6-phosphate isomerase: pgi (G5V58_10270).
10) alpha-D-Glucose 6-phosphate <=> beta-D-Glucose 6-phosphate (R02739, EC 5.3.1.9). Catalysed by glucose-6-phosphate isomerase: pgi.

## Valine/isoleucine biosynthesis, pyruvate => valine / 2-oxobutanoate => isoleucine (module M00019, complete in this genome)
1) Pyruvate <=> (S)-2-Acetolactate. (S)-2-Acetolactate + CO2 <=> 2 Pyruvate (R00226, EC 2.2.1.6). Catalysed by acetolactate synthase I/II/III large subunit: G5V58_05305; acetolactate synthase I/III small subunit: ilvN (G5V58_05310).
2) (S)-2-Acetolactate <=> 3-Hydroxy-3-methyl-2-oxobutanoic acid (R05071, EC 1.1.1.86). Catalysed by ketol-acid reductoisomerase: ilvC (G5V58_05315).
3) 3-Hydroxy-3-methyl-2-oxobutanoic acid => (R)-2,3-Dihydroxy-3-methylbutanoate. (R)-2,3-Dihydroxy-3-methylbutanoate + NADP+ <=> 3-Hydroxy-3-methyl-2-oxobutanoic acid + NADPH + H+ (R04440, EC 1.1.1.86). Catalysed by ketol-acid reductoisomerase: ilvC.
Alternative to steps 2-3: (S)-2-Acetolactate => (R)-2,3-Dihydroxy-3-methylbutanoate. (R)-2,3-Dihydroxy-3-methylbutanoate + NADP+ <=> (S)-2-Acetolactate + NADPH + H+ (R04439, EC 1.1.1.86). Catalysed by ketol-acid reductoisomerase: ilvC.
4) (R)-2,3-Dihydroxy-3-methylbutanoate <=> 3-Methyl-2-oxobutanoic acid. (R)-2,3-Dihydroxy-3-methylbutanoate <=> 3-Methyl-2-oxobutanoic acid + H2O (R04441, EC 4.2.1.9). Catalysed by dihydroxy-acid dehydratase: ilvD (G5V58_05235).
5) 3-Methyl-2-oxobutanoic acid <=> L-Valine. L-Valine + 2-Oxoglutarate <=> 3-Methyl-2-oxobutanoic acid + L-Glutamate (R01214, EC 2.6.1.42). Catalysed by branched-chain amino acid aminotransferase: G5V58_05405, G5V58_12930, G5V58_25280.
6) New starting compound: 2-Oxobutanoate <=> (S)-2-Aceto-2-hydroxybutanoate. Pyruvate + 2-Oxobutanoate <=> (S)-2-Aceto-2-hydroxybutanoate + CO2 (R08648, EC 2.2.1.6). Catalysed by acetolactate synthase I/II/III large subunit: G5V58_05305; acetolactate synthase I/III small subunit: ilvN.
7) (S)-2-Aceto-2-hydroxybutanoate <=> (R)-3-Hydroxy-3-methyl-2-oxopentanoate (R05069, EC 1.1.1.86). Catalysed by ketol-acid reductoisomerase: ilvC.
8) (R)-3-Hydroxy-3-methyl-2-oxopentanoate => (R)-2,3-Dihydroxy-3-methylpentanoate. (R)-2,3-Dihydroxy-3-methylpentanoate + NADP+ <=> (R)-3-Hydroxy-3-methyl-2-oxopentanoate + NADPH + H+ (R05068, EC 1.1.1.86). Catalysed by ketol-acid reductoisomerase: ilvC.
9) (R)-2,3-Dihydroxy-3-methylpentanoate <=> (S)-3-Methyl-2-oxopentanoic acid. (R)-2,3-Dihydroxy-3-methylpentanoate <=> (S)-3-Methyl-2-oxopentanoic acid + H2O (R05070, EC 4.2.1.9). Catalysed by dihydroxy-acid dehydratase: ilvD.
10) (S)-3-Methyl-2-oxopentanoic acid <=> L-Isoleucine. L-Isoleucine + 2-Oxoglutarate <=> (S)-3-Methyl-2-oxopentanoic acid + L-Glutamate (R02199, EC 2.6.1.42). Catalysed by branched-chain amino acid aminotransferase: G5V58_05405, G5V58_12930, G5V58_25280.

## Glycolysis (Embden-Meyerhof pathway), glucose => pyruvate (module M00001, complete in this genome)
1) alpha-D-Glucose <=> alpha-D-Glucose 6-phosphate. ATP + alpha-D-Glucose <=> ADP + alpha-D-Glucose 6-phosphate (R01786, EC 2.7.1.2). Catalysed by glucokinase: G5V58_06925, G5V58_06930, G5V58_11925, G5V58_23945. Alternatively: Polyphosphate + alpha-D-Glucose <=> Polyphosphate + alpha-D-Glucose 6-phosphate (R02189, EC 2.7.1.63). Catalysed by polyphosphate glucokinase: G5V58_23115.
2) alpha-D-Glucose 6-phosphate <=> D-Fructose 6-phosphate. Reaction R13199 (pgi), as in step 9 of module M00004.
3) D-Fructose 6-phosphate <=> D-Fructose 1,6-bisphosphate. ATP + D-Fructose 6-phosphate <=> ADP + D-Fructose 1,6-bisphosphate (R00756, EC 2.7.1.11). Catalysed by ATP-dependent phosphofructokinase / diphosphate-dependent phosphofructokinase: G5V58_06995.
4) D-Fructose 1,6-bisphosphate <=> Glycerone phosphate + D-Glyceraldehyde 3-phosphate (R01068, EC 4.1.2.13). Catalysed by fructose-bisphosphate aldolase, class II: fbaA (G5V58_20460).
5) Glycerone phosphate <=> D-Glyceraldehyde 3-phosphate. D-Glyceraldehyde 3-phosphate <=> Glycerone phosphate (R01015, EC 5.3.1.1). Catalysed by triosephosphate isomerase (TIM): G5V58_10215.
6) D-Glyceraldehyde 3-phosphate <=> 3-Phospho-D-glyceroyl phosphate. D-Glyceraldehyde 3-phosphate + Orthophosphate + NAD+ <=> 3-Phospho-D-glyceroyl phosphate + NADH + H+ (R01061, EC 1.2.1.12). Catalysed by glyceraldehyde 3-phosphate dehydrogenase (phosphorylating): gap (G5V58_10205).
7) 3-Phospho-D-glyceroyl phosphate <=> 3-Phospho-D-glycerate. ATP + 3-Phospho-D-glycerate <=> ADP + 3-Phospho-D-glyceroyl phosphate (R01512, EC 2.7.2.3). Catalysed by phosphoglycerate kinase: G5V58_10210.
8) 3-Phospho-D-glycerate <=> 2-Phospho-D-glycerate. 2-Phospho-D-glycerate <=> 3-Phospho-D-glycerate (R01518, EC 5.4.2.11). Catalysed by 2,3-bisphosphoglycerate-dependent phosphoglycerate mutase: G5V58_18910; 2,3-bisphosphoglycerate-dependent phosphoglycerate mutase: G5V58_13470.
9) 2-Phospho-D-glycerate <=> Phosphoenolpyruvate. 2-Phospho-D-glycerate <=> Phosphoenolpyruvate + H2O (R00658, EC 4.2.1.11). Catalysed by enolase 1/2/3: eno (G5V58_17790).
10) Phosphoenolpyruvate <=> Pyruvate. ATP + Pyruvate <=> ADP + Phosphoenolpyruvate (R00200, EC 2.7.1.40). Catalysed by pyruvate kinase: pyk (G5V58_07405).

## Histidine biosynthesis, PRPP => histidine (module M00026, complete in this genome)
1) 5-Phospho-alpha-D-ribose 1-diphosphate <=> 1-(5-Phospho-D-ribosyl)-ATP. 1-(5-Phospho-D-ribosyl)-ATP + Diphosphate <=> ATP + 5-Phospho-alpha-D-ribose 1-diphosphate (R01071, EC 2.4.2.17). Catalysed by ATP phosphoribosyltransferase: G5V58_12375.
2) 1-(5-Phospho-D-ribosyl)-ATP <=> Phosphoribosyl-AMP. 1-(5-Phospho-D-ribosyl)-ATP + H2O <=> Phosphoribosyl-AMP + Diphosphate (R04035, EC 3.6.1.31). Catalysed by phosphoribosyl-ATP pyrophosphohydrolase: G5V58_12380.
3) Phosphoribosyl-AMP <=> 5-(5-Phospho-D-ribosylaminoformimino)-1-(5-phosphoribosyl)-imidazole-4-carboxamide. Phosphoribosyl-AMP + H2O <=> 5-(5-Phospho-D-ribosylaminoformimino)-1-(5-phosphoribosyl)-imidazole-4-carboxamide (R04037, EC 3.5.4.19). Catalysed by phosphoribosyl-AMP cyclohydrolase: hisI (G5V58_07345).
4) 5-(5-Phospho-D-ribosylaminoformimino)-1-(5-phosphoribosyl)-imidazole-4-carboxamide <=> N-(5'-Phospho-D-1'-ribulosylformimino)-5-amino-1-(5''-phospho-D-ribosyl)-4-imidazolecarboxamide (R04640, EC 5.3.1.16). Catalysed by phosphoribosyl isomerase A: priA (G5V58_07300).
5) N-(5'-Phospho-D-1'-ribulosylformimino)-5-amino-1-(5''-phospho-D-ribosyl)-4-imidazolecarboxamide <=> D-erythro-1-(Imidazol-4-yl)glycerol 3-phosphate. N-(5'-Phospho-D-1'-ribulosylformimino)-5-amino-1-(5''-phospho-D-ribosyl)-4-imidazolecarboxamide + L-Glutamine <=> D-erythro-1-(Imidazol-4-yl)glycerol 3-phosphate + 1-(5'-Phosphoribosyl)-5-amino-4-imidazolecarboxamide + L-Glutamate (R04558, EC 4.3.2.10). Catalysed by imidazole glycerol-phosphate synthase subunit HisF: hisF (G5V58_07305); imidazole glycerol-phosphate synthase subunit HisH: hisH (G5V58_07290).
6) D-erythro-1-(Imidazol-4-yl)glycerol 3-phosphate <=> 3-(Imidazol-4-yl)-2-oxopropyl phosphate. D-erythro-1-(Imidazol-4-yl)glycerol 3-phosphate <=> 3-(Imidazol-4-yl)-2-oxopropyl phosphate + H2O (R03457, EC 4.2.1.19). Catalysed by imidazoleglycerol-phosphate dehydratase: hisB (G5V58_07285).
7) 3-(Imidazol-4-yl)-2-oxopropyl phosphate <=> L-Histidinol phosphate. L-Histidinol phosphate + 2-Oxoglutarate <=> 3-(Imidazol-4-yl)-2-oxopropyl phosphate + L-Glutamate (R03243, EC 2.6.1.9). Catalysed by histidinol-phosphate aminotransferase: G5V58_07280, hisC (G5V58_23710).
8) L-Histidinol phosphate <=> L-Histidinol. L-Histidinol phosphate + H2O <=> L-Histidinol + Orthophosphate (R03013, EC 3.1.3.15). Catalysed by histidinol-phosphatase: G5V58_14915.
9) L-Histidinol <=> L-Histidinal. L-Histidinol + NAD+ <=> L-Histidinal + NADH + H+ (R03012, EC 1.1.1.23). Catalysed by histidinol dehydrogenase: hisD (G5V58_07275).
10) L-Histidinal <=> L-Histidine. L-Histidinal + H2O + NAD+ <=> L-Histidine + NADH + H+ (R01163, EC 1.1.1.23). Catalysed by histidinol dehydrogenase: hisD.

## Lysine biosynthesis, succinyl-DAP pathway, aspartate => lysine (module M00016, complete in this genome)
1) L-Aspartate <=> 4-Phospho-L-aspartate. ATP + L-Aspartate <=> ADP + 4-Phospho-L-aspartate (R00480, EC 2.7.2.4). Catalysed by aspartate kinase: G5V58_21110.
2) 4-Phospho-L-aspartate <=> L-Aspartate 4-semialdehyde. L-Aspartate 4-semialdehyde + Orthophosphate + NADP+ <=> 4-Phospho-L-aspartate + NADPH + H+ (R02291, EC 1.2.1.11). Catalysed by aspartate-semialdehyde dehydrogenase: G5V58_21105.
3) L-Aspartate 4-semialdehyde <=> (2S,4S)-4-Hydroxy-2,3,4,5-tetrahydrodipicolinate. L-Aspartate 4-semialdehyde + Pyruvate <=> (2S,4S)-4-Hydroxy-2,3,4,5-tetrahydrodipicolinate + H2O (R10147, EC 4.3.3.7). Catalysed by 4-hydroxy-tetrahydrodipicolinate synthase: G5V58_03735, dapA (G5V58_13230).
4) (2S,4S)-4-Hydroxy-2,3,4,5-tetrahydrodipicolinate <=> 2,3,4,5-Tetrahydrodipicolinate. 2,3,4,5-Tetrahydrodipicolinate + NAD+ + H2O <=> (2S,4S)-4-Hydroxy-2,3,4,5-tetrahydrodipicolinate + NADH + H+ (R04198, EC 1.17.1.8). Catalysed by 4-hydroxy-tetrahydrodipicolinate reductase: G5V58_06590. Alternatively: 2,3,4,5-Tetrahydrodipicolinate + NADP+ + H2O <=> (2S,4S)-4-Hydroxy-2,3,4,5-tetrahydrodipicolinate + NADPH + H+ (R04199, EC 1.17.1.8). Catalysed by 4-hydroxy-tetrahydrodipicolinate reductase: G5V58_06590.
5) 2,3,4,5-Tetrahydrodipicolinate <=> N-Succinyl-2-L-amino-6-oxoheptanedioate. Succinyl-CoA + 2,3,4,5-Tetrahydrodipicolinate + H2O <=> CoA + N-Succinyl-2-L-amino-6-oxoheptanedioate (R04365, EC 2.3.1.117). Catalysed by 2,3,4,5-tetrahydropyridine-2,6-dicarboxylate N-succinyltransferase: dapD (G5V58_17005).
6) N-Succinyl-2-L-amino-6-oxoheptanedioate <=> N-Succinyl-LL-2,6-diaminoheptanedioate. N-Succinyl-LL-2,6-diaminoheptanedioate + 2-Oxoglutarate <=> N-Succinyl-2-L-amino-6-oxoheptanedioate + L-Glutamate (R04475, EC 2.6.1.17). Catalysed by acetylornithine/N-succinyldiaminopimelate aminotransferase: G5V58_12210; N-succinyldiaminopimelate aminotransferase: G5V58_20495.
7) N-Succinyl-LL-2,6-diaminoheptanedioate <=> LL-2,6-Diaminoheptanedioate. N-Succinyl-LL-2,6-diaminoheptanedioate + H2O <=> Succinate + LL-2,6-Diaminoheptanedioate (R02734, EC 3.5.1.18). Catalysed by succinyl-diaminopimelate desuccinylase: G5V58_02435, G5V58_16955.
8) LL-2,6-Diaminoheptanedioate <=> meso-2,6-Diaminoheptanedioate (R02735, EC 5.1.1.7). Catalysed by diaminopimelate epimerase: G5V58_00870.
9) meso-2,6-Diaminoheptanedioate <=> L-Lysine. meso-2,6-Diaminoheptanedioate <=> L-Lysine + CO2 (R00451, EC 4.1.1.20). Catalysed by diaminopimelate decarboxylase: lysA (G5V58_14645).

## Cobalamin biosynthesis, cobyrinate a,c-diamide => cobalamin (module M00122, complete in this genome)
1) Cob(II)yrinate a,c diamide <=> Adenosyl cobyrinate a,c diamide. 2 ATP + 2 Cob(II)yrinate a,c diamide + [Reduced NADPH---hemoprotein reductase] <=> 2 Triphosphate + 2 Adenosyl cobyrinate a,c diamide + [Oxidized NADPH---hemoprotein reductase] (R12184, EC 2.5.1.17). Catalysed by cob(I)alamin adenosyltransferase: G5V58_14525; cob(I)alamin adenosyltransferase: cobO (G5V58_13435).
2) Adenosyl cobyrinate a,c diamide <=> Adenosyl cobyrinate hexaamide. Adenosyl cobyrinate a,c diamide + 4 L-Glutamine + 4 ATP + 4 H2O <=> Adenosyl cobyrinate hexaamide + 4 L-Glutamate + 4 Orthophosphate + 4 ADP (R05225, EC 6.3.5.10). Catalysed by adenosylcobyric acid synthase: G5V58_13390.
3) Adenosyl cobyrinate hexaamide <=> Adenosyl cobinamide. ATP + Adenosyl cobyrinate hexaamide + (R)-1-Aminopropan-2-ol <=> ADP + Orthophosphate + Adenosyl cobinamide (R07302, EC 6.3.1.10). Catalysed by adenosylcobinamide-phosphate synthase: G5V58_13400.
4) Adenosyl cobinamide <=> Adenosyl cobinamide phosphate. Adenosyl cobinamide + ATP <=> Adenosyl cobinamide phosphate + ADP (R05221, EC 2.7.1.156). Catalysed by adenosylcobinamide kinase / adenosylcobinamide-phosphate guanylyltransferase: G5V58_13405. Alternatively: Adenosyl cobinamide + GTP <=> Adenosyl cobinamide phosphate + GDP (R06558, EC 2.7.1.156). Catalysed by adenosylcobinamide kinase / adenosylcobinamide-phosphate guanylyltransferase: G5V58_13405.
Alternative to steps 3-4: Adenosyl cobyrinate hexaamide <=> Adenosyl cobinamide phosphate. Adenosyl cobyrinate hexaamide + D-1-Aminopropan-2-ol O-phosphate + ATP <=> Adenosyl cobinamide phosphate + ADP + Orthophosphate (R06529, EC 6.3.1.10). Catalysed by adenosylcobinamide-phosphate synthase: G5V58_13400.
5) Adenosyl cobinamide phosphate <=> Adenosine-GDP-cobinamide. Adenosyl cobinamide phosphate + GTP <=> Adenosine-GDP-cobinamide + Diphosphate (R05222, EC 2.7.7.62). Catalysed by adenosylcobinamide kinase / adenosylcobinamide-phosphate guanylyltransferase: G5V58_13405.
6) New starting compound: Dimethylbenzimidazole <=> N1-(5-Phospho-alpha-D-ribosyl)-5,6-dimethylbenzimidazole. Nicotinate D-ribonucleotide + Dimethylbenzimidazole <=> Nicotinate + N1-(5-Phospho-alpha-D-ribosyl)-5,6-dimethylbenzimidazole + H+ (R04148, EC 2.4.2.21). Catalysed by nicotinate-nucleotide--dimethylbenzimidazole phosphoribosyltransferase: cobT (G5V58_13415).
7) N1-(5-Phospho-alpha-D-ribosyl)-5,6-dimethylbenzimidazole <=> alpha-Ribazole. N1-(5-Phospho-alpha-D-ribosyl)-5,6-dimethylbenzimidazole + H2O <=> alpha-Ribazole + Orthophosphate (R04594, EC 3.1.3.73). Catalysed by ribonuclease H / adenosylcobalamin/alpha-ribazole phosphatase: G5V58_08450.
8) Adenosine-GDP-cobinamide + alpha-Ribazole <=> Cobamide coenzyme. Cobamide coenzyme + GMP <=> Adenosine-GDP-cobinamide + alpha-Ribazole (R05223, EC 2.7.8.26). Catalysed by adenosylcobinamide-GDP ribazoletransferase: G5V58_13410.

## Gluconeogenesis, oxaloacetate => fructose-6P (module M00003, complete in this genome)
1) Oxaloacetate <=> Phosphoenolpyruvate. GTP + Oxaloacetate <=> GDP + Phosphoenolpyruvate + CO2 (R00431, EC 4.1.1.32). Catalysed by phosphoenolpyruvate carboxykinase (GTP): G5V58_21680. Alternatively: ITP + Oxaloacetate <=> IDP + Phosphoenolpyruvate + CO2 (R00726, EC 4.1.1.32). Catalysed by phosphoenolpyruvate carboxykinase (GTP): G5V58_21680.
2) Phosphoenolpyruvate <=> 2-Phospho-D-glycerate. Reaction R00658 (eno), as in step 9 of module M00001.
3) 2-Phospho-D-glycerate <=> 3-Phospho-D-glycerate. Reaction R01518 (G5V58_18910, G5V58_13470), as in step 8 of module M00001.
4) 3-Phospho-D-glycerate <=> 3-Phospho-D-glyceroyl phosphate. Reaction R01512 (G5V58_10210), as in step 7 of module M00001.
5) 3-Phospho-D-glyceroyl phosphate <=> D-Glyceraldehyde 3-phosphate. Reaction R01061 (gap), as in step 6 of module M00001.
6) D-Glyceraldehyde 3-phosphate <=> Glycerone phosphate. Reaction R01015 (G5V58_10215), as in step 5 of module M00001.
7) Glycerone phosphate + D-Glyceraldehyde 3-phosphate <=> D-Fructose 1,6-bisphosphate. Reaction R01068 (fbaA), as in step 4 of module M00001.
8) D-Fructose 1,6-bisphosphate <=> D-Fructose 6-phosphate. D-Fructose 1,6-bisphosphate + H2O <=> D-Fructose 6-phosphate + Orthophosphate (R00762, EC 3.1.3.11). Catalysed by fructose-1,6-bisphosphatase II: glpX (G5V58_17285).

## Methionine biosynthesis, aspartate => homoserine => methionine (module M00017, complete in this genome)
1) L-Aspartate <=> 4-Phospho-L-aspartate. Reaction R00480 (G5V58_21110), as in step 1 of module M00016.
2) 4-Phospho-L-aspartate <=> L-Aspartate 4-semialdehyde. Reaction R02291 (G5V58_21105), as in step 2 of module M00016.
3) L-Aspartate 4-semialdehyde <=> L-Homoserine. L-Homoserine + NAD+ <=> L-Aspartate 4-semialdehyde + NADH + H+ (R01773, EC 1.1.1.3). Catalysed by homoserine dehydrogenase: G5V58_14640. Alternatively: L-Homoserine + NADP+ <=> L-Aspartate 4-semialdehyde + NADPH + H+ (R01775, EC 1.1.1.3). Catalysed by homoserine dehydrogenase: G5V58_14640.
4) L-Homoserine <=> O-Succinyl-L-homoserine. Succinyl-CoA + L-Homoserine <=> CoA + O-Succinyl-L-homoserine (R01777, EC 2.3.1.46). Catalysed by homoserine O-acetyltransferase/O-succinyltransferase: G5V58_14110.
5) O-Succinyl-L-homoserine <=> L-Cystathionine. O-Succinyl-L-homoserine + L-Cysteine <=> L-Cystathionine + Succinate (R03260, EC 2.5.1.48). Catalysed by cystathionine gamma-synthase: G5V58_05635, G5V58_17560.
6) From the product of step 3: L-Homoserine <=> O-Phospho-L-homoserine. ATP + L-Homoserine <=> ADP + O-Phospho-L-homoserine (R01771, EC 2.7.1.39). Catalysed by homoserine kinase: G5V58_14630.
7) O-Phospho-L-homoserine <=> L-Cystathionine. Reaction R13363.
8) L-Cystathionine <=> L-Homocysteine. L-Cystathionine + H2O <=> L-Homocysteine + Ammonia + Pyruvate (R01286, EC 4.4.1.13). Catalysed by cysteine-S-conjugate beta-lyase: G5V58_22180.
9) L-Homocysteine <=> L-Methionine. 5-Methyltetrahydrofolate + L-Homocysteine <=> Tetrahydrofolate + L-Methionine (R00946, EC 2.1.1.13). Catalysed by 5-methyltetrahydrofolate--homocysteine methyltransferase: G5V58_04180, metH (G5V58_10895), G5V58_23195.

## Adenine ribonucleotide degradation, AMP => Urate (module M00958, complete in this genome)
1) AMP <=> IMP. Reaction R00181.
2) IMP <=> Inosine. IMP + H2O <=> Inosine + Orthophosphate (R01126, EC 3.1.3.5). Catalysed by 5'-nucleotidase: G5V58_11485, G5V58_13205; 5'-nucleotidase: G5V58_08500.
3) From the substrate of step 1: AMP <=> Adenosine. AMP + H2O <=> Adenosine + Orthophosphate (R00183, EC 3.1.3.5). Catalysed by 5'-nucleotidase: G5V58_11485, G5V58_13205; 5'-nucleotidase: G5V58_08500.
4) Adenosine <=> Inosine. Adenosine + H2O <=> Inosine + Ammonia (R01560, EC 3.5.4.4). Catalysed by adenosine deaminase: G5V58_00120, G5V58_16230; purine-nucleoside/S-methyl-5'-thioadenosine phosphorylase / adenosine deaminase: G5V58_07210.
5) Inosine <=> Hypoxanthine. Inosine + Orthophosphate <=> Hypoxanthine + alpha-D-Ribose 1-phosphate (R01863, EC 2.4.2.1). Catalysed by purine-nucleoside phosphorylase: G5V58_16125; purine-nucleoside phosphorylase: deoD (G5V58_15210); purine-nucleoside/S-methyl-5'-thioadenosine phosphorylase / adenosine deaminase: G5V58_07210.
6) Hypoxanthine <=> Xanthine. Hypoxanthine + NAD+ + H2O <=> Xanthine + NADH + H+ (R01768, EC 1.17.1.4). Catalysed by xanthine dehydrogenase YagR molybdenum-binding subunit: G5V58_08495; xanthine dehydrogenase YagS FAD-binding subunit: G5V58_08490; xanthine dehydrogenase small subunit: G5V58_13140; xanthine dehydrogenase large subunit: G5V58_13135.
7) Xanthine <=> Urate. Xanthine + NAD+ + H2O <=> Urate + NADH + H+ (R02103, EC 1.17.1.4). Catalysed by xanthine dehydrogenase YagR molybdenum-binding subunit: G5V58_08495; xanthine dehydrogenase YagS FAD-binding subunit: G5V58_08490; xanthine dehydrogenase small subunit: G5V58_13140; xanthine dehydrogenase large subunit: G5V58_13135.

## Ornithine-ammonia cycle (module M00978, complete in this genome)
1) Ammonia <=> L-Glutamine. ATP + L-Glutamate + Ammonia <=> ADP + Orthophosphate + L-Glutamine (R00253, EC 6.3.1.2). Catalysed by glutamine synthetase: G5V58_10610, glnA (G5V58_13630), glnA (G5V58_13825).
2) L-Glutamine <=> Carbamoyl phosphate. 2 ATP + L-Glutamine + HCO3- + H2O <=> 2 ADP + Orthophosphate + L-Glutamate + Carbamoyl phosphate (R00575, EC 6.3.5.5). Catalysed by carbamoyl-phosphate synthase large subunit: carB (G5V58_12530); carbamoyl-phosphate synthase small subunit: carA (G5V58_12535).
3) Carbamoyl phosphate <=> L-Citrulline. Carbamoyl phosphate + L-Ornithine <=> Orthophosphate + L-Citrulline (R01398, EC 2.1.3.3). Catalysed by ornithine carbamoyltransferase: argF (G5V58_12205).
4) L-Citrulline <=> N-(L-Arginino)succinate. ATP + L-Citrulline + L-Aspartate <=> AMP + Diphosphate + N-(L-Arginino)succinate (R01954, EC 6.3.4.5). Catalysed by argininosuccinate synthase: argG (G5V58_12195).
5) N-(L-Arginino)succinate <=> L-Arginine. N-(L-Arginino)succinate <=> Fumarate + L-Arginine (R01086, EC 4.3.2.1). Catalysed by argininosuccinate lyase: argH (G5V58_12185).
6) L-Arginine <=> CO2 + Ammonia. L-Arginine + 2 H2O <=> L-Ornithine + CO2 + 2 Ammonia (R13308, EC 3.5.3.27). Catalysed by arginine dihydrolase: G5V58_23685.

## Ornithine biosynthesis, glutamate => ornithine (module M00028, complete in this genome)
1) L-Glutamate <=> N-Acetyl-L-glutamate. Acetyl-CoA + L-Glutamate <=> CoA + N-Acetyl-L-glutamate (R00259, EC 2.3.1.1). Catalysed by glutamate N-acetyltransferase / amino-acid N-acetyltransferase: argJ (G5V58_12220); N-acetylglutamate synthase: G5V58_17040.
